One subsystem of Model Exported from COBRA Toolbox (emilpaulitz/PCM), a genome-scale metabolic model of an organism or community that the file does not name: 16 reactions.

1. PigmentPool (biomass)
   0.1305 beta-Carotene + [PR010401] Chlorophyll_a + 0.3212 [PR010401] Chlorophyll_b + 0.0112 Zeaxanthin + 0.0112 Antheraxanthin + 0.1497 Lutein + 0.0596 neoxanthin + 0.0112 Violaxanthin => Pigments  (chloroplast)

2. BiomassRxn (biomass)
   5 H2O, water + 10 Adenosine 5-triphosphate + 6 Nicotinamide adenine dinucleotide phosphate - reduced + 2.5 O2, oxygen + Glucose + 5 H+, proton + Lipid + Nicotinamide adenine dinucleotide + Secondary metabolites and precursors prod. in chloroplast + Pigments + Proteins + Starch, X+5 glucose units => 5 Nicotinamide adenine dinucleotide phosphate + 10 Adenosine 5-diphosphate + 10 Orthophosphate  (chloroplast)

3. ProteinPool (biomass)
   0.301 L-Alanyl-tRNA + 0.225 L-Lysyl-tRNA + 0.377 L-Leucyl-tRNA + 0.262 L-Arginyl-tRNA(Arg) + 0.147 Glutaminyl-tRNA + 0.267 Glycyl-tRNA(Gly) + 0.094 L-Methionyl-tRNA + 0.341 L-Seryl-tRNA(Ser) + 0.257 L-Valyl-tRNA(Val) + 0.122 L-Prolyl-tRNA(Pro) + 0.105 L-Tyrosyl-tRNA(Tyr) + 0.209 L-Aspartyl-tRNA(Asp) + 0.252 L-Glutamyl-tRNA(Glu) + 0.094 L-Histidyl-tRNA(His) + 0.192 L-Threonyl-tRNA(Thr) + 0.073 L-Cysteinyl-tRNA(Cys) + 0.194 L-Isoleucyl-tRNA(Ile) + 0.162 L-Asparaginyl-tRNA(Asn) + 0.156 L-Phenylalanyl-tRNA(Phe) + 0.502 L-Tryptophanyl-tRNA(Trp) => 0.105 tRNA(Tyr) + 0.301 tRNA(Ala) + 0.262 tRNA(Arg) + 0.162 tRNA(Asn) + 0.209 tRNA(Asp) + 0.073 tRNA(Cys) + 0.147 tRNA(Gln) + 0.267 tRNA(Gly) + 0.094 tRNA(His) + 0.194 tRNA(Ile) + 0.377 tRNA(Leu) + 0.225 tRNA(Lys) + 0.094 tRNA(Met) + 0.156 tRNA(Phe) + 0.122 tRNA(Pro) + 0.341 tRNA(Ser) + 0.192 tRNA(Thr) + 0.502 tRNA(Trp) + 0.257 tRNA(Val) + Proteins + 0.252 tRNA(Glu)  (chloroplast)

4. ATP pyrophosphohydrolase
   H2O, water + Adenosine 5-triphosphate => Adenosine 5-monophosphate + Diphosphate, Pyrophosphate + H+, proton  (chloroplast)

5. NADPH:NAD+ oxidoreductase
   Nicotinamide adenine dinucleotide phosphate - reduced + Nicotinamide adenine dinucleotide => Nicotinamide adenine dinucleotide - reduced + Nicotinamide adenine dinucleotide phosphate  (chloroplast)

6. NADPH:NAD+ oxidoreductase (reversible)
   Nicotinamide adenine dinucleotide - reduced + Nicotinamide adenine dinucleotide phosphate => Nicotinamide adenine dinucleotide phosphate - reduced + Nicotinamide adenine dinucleotide  (chloroplast)

7. Convert general glucose to alpha-glucose
   Glucose => alpha-D-Glucose  (chloroplast)

8. Convert general glucose to beta-glucose
   Glucose => beta-D-Glucose  (chloroplast)

9. precursorPool (biomass)
   0.1 FAD; Flavin adenine dinucleotide [chloroplast] + 0.1 Glutathione [chloroplast] + 0.1 FMN; Riboflavin-5-phosphate [chloroplast] + 0.1 5,6,7,8-Tetrahydrofolate [chloroplast] + 0.1 Riboflavin [cytosol] + 0.1 Geranyl_diphosphate [chloroplast] + 0.1 Geranylgeranyl_diphosphate [chloroplast] + 0.1 4-Aminobenzoate; p-ABA [cytosol] + 0.1 Isochorismate [cytosol] + 0.1 Phylloquinone [chloroplast] + 0.1 Tetrahydropteroyltri-L-glutamate [chloroplast] + 0.1 Strigol [cytosol] + 0.1 Plastoquinone-9 [chloroplast] + 0.1 Xanthoxin [cytosol] + 0.1 trans-Zeatin riboside [cytosol] + 0.1 Isoprene [chloroplast] => Secondary metabolites and precursors prod. in chloroplast [chloroplast]

10. precursorPool (biomass) (reversible)
   Secondary metabolites and precursors prod. in chloroplast [chloroplast] => 0.1 FAD; Flavin adenine dinucleotide [chloroplast] + 0.1 Glutathione [chloroplast] + 0.1 FMN; Riboflavin-5-phosphate [chloroplast] + 0.1 5,6,7,8-Tetrahydrofolate [chloroplast] + 0.1 Riboflavin [cytosol] + 0.1 Geranyl_diphosphate [chloroplast] + 0.1 Geranylgeranyl_diphosphate [chloroplast] + 0.1 4-Aminobenzoate; p-ABA [cytosol] + 0.1 Isochorismate [cytosol] + 0.1 Phylloquinone [chloroplast] + 0.1 Tetrahydropteroyltri-L-glutamate [chloroplast] + 0.1 Strigol [cytosol] + 0.1 Plastoquinone-9 [chloroplast] + 0.1 Xanthoxin [cytosol] + 0.1 trans-Zeatin riboside [cytosol] + 0.1 Isoprene [chloroplast]

11. Magnesium Exchange
   Magnesium_cation [cytosol] => Magnesium_cation [chloroplast]

12. Magnesium Exchange (reversible)
   Magnesium_cation [chloroplast] => Magnesium_cation [cytosol]

Boundary reactions, chloroplast, leaves the system: H2O, water; H+, proton; beta-Ionone; (2E,4E,6E)-7-Hydroxy-4-methylhepta-2,4,6-trienal.

Subsystem: pseudo reaction